One subsystem of 2702.94 (emmamglass/Gardnerella_Pangenome), a genome-scale metabolic model of Gardnerella vaginalis: 4 reactions and 1 gene.
The model file names no subsystems; reactions are grouped by the subsystem or pathway that their identifiers have in BiGG, VMH, KEGG or MetaCyc, so a group may be only a fragment of its pathway.
The model names genes by KEGG entries, such as bact:AB656_03530. These are probably homologs, not this organism's own genes.

- Inositol 4-phosphate + H2O → Phosphate + L-Inositol in the cytosol. 1D-myo-Inositol 4-phosphate phosphohydrolase (EC 3.1.3.25), encoded by bact:AB656_03530.
- L-Inositol + CDP-diacylglycerol ⇌ 1-Phosphatidyl-myo-inositol + CMP + H+ in the cytosol. CDPdiacylglycerol:myo-inositol 3-phosphatidyltransferase (EC 2.7.8.11), no gene assigned.
- 1-Phosphatidyl-myo-inositol + H2O ⇌ H+ + Inositol 1-phosphate + 1,2-Diacyl-sn-glycerol in the cytosol. 1-Phosphatidyl-D-myo-inositol inositolphosphohydrolase (EC 3.1.4.3, 4.6.1.13), no gene assigned.
- Inositol 1-phosphate + H2O → L-Inositol + Phosphate in the cytosol. 1D-myo-Inositol 1-phosphate phosphohydrolase (EC 3.1.3.25), encoded by bact:AB656_03530.

Subsystem: Inositol phosphate metabolism